A KEGG organism pathway
Organism: Sulfitobacter sp. TCYB15 (Prokaryotes > Bacteria > Alphaproteobacteria > Sulfitobacter)
Derived from the reference map by orthology, which does not show that the pathway is active here.
Only part of this genome's gene assignments is listed here.

[Genes]
- dnaK (ABM428_01410): molecular chaperone DnaK [K04043]
- groL (ABM428_12815): chaperonin GroEL [K04077; EC 5.6.1.7]

Name of this pathway: Integrated stress response (ISR) signaling pathway - Sulfitobacter sp. TCYB15
KEGG pathway suly04156
Class: Cellular Processes > Cell growth and death
